One subsystem of Male whole body metabolic reconstruction, Harvey. (Digital-Metabolic-Twin-Centre/gpuGEM), a genome-scale metabolic model of Homo sapiens: 47122 reactions and 439 genes (part 128 of 230).
The model file names no subsystems; reactions are grouped by the subsystem or pathway that their identifiers have in BiGG, VMH, KEGG or MetaCyc, so a group may be only a fragment of its pathway.

reaction | equation | compartment | EC | gene rule | PMID
Stomach_ATPS4m | Stomach_adp [mitochondrion] + Stomach_pi [mitochondrion] + 4 Stomach_h [compartment i] → Stomach_h2o [mitochondrion] + 3 Stomach_h [mitochondrion] + Stomach_atp [mitochondrion] | several | - | ((ATP5F1D and ATP5F1A and ATP5F1B and ATP5F1C and ATP5F1E) or (ATP5F1A and ATP5F1D and ATP5F1E and ATP5F1B and ATP5F1C) or (ATP5F1D and ATP5F1C and ATP5F1A and ATP5F1E and ATP5F1B) or (ATP5F1A and ATP5F1D and ATP5F1B and ATP5F1C and ATP5F1E) or (ATP5F1D and ATP5F1A and ATP5F1E and ATP5F1B and ATP5F1C) or (ATP5F1D and ATP5F1A and ATP5F1B and ATP5F1C and ATP5F1E) or (ATP5F1D and ATP5F1A and ATP5F1E and ATP5F1B and ATP5F1C) or (ATP5F1D and ATP5F1A and ATP5F1C and ATP5F1B and ATP5F1E) or (ATP5F1A and ATP5F1C and ATP5F1D and ATP5F1B and ATP5F1E) or (ATP5F1D and ATP5F1A and ATP5F1B and ATP5F1C and ATP5F1E) or (ATP5F1D and ATP5F1E and ATP5F1B and ATP5F1C and ATP5F1A) or (ATP5F1D and ATP5F1B and ATP5F1C and ATP5F1A and ATP5F1E) or (ATP5F1D and ATP5F1C and ATP5F1B and ATP5F1A and ATP5F1E) or (ATP5F1C and ATP5F1D and ATP5F1E and ATP5F1B and ATP5F1A) or (ATP5F1D and ATP5F1A and ATP5F1C and ATP5F1E and ATP5F1B) or (ATP5F1D and ATP5F1A and ATP5F1E and ATP5F1B and ATP5F1C) or (ATP5F1D and ATP5F1C and ATP5F1A and ATP5F1B and ATP5F1E) or (ATP5F1D and ATP5F1B and ATP5F1C and ATP5F1A and ATP5F1E) or (ATP5F1C and ATP5F1D and ATP5F1B and ATP5F1A and ATP5F1E) or (ATP5F1D and ATP5F1E and ATP5F1B and ATP5F1C and ATP5F1A) or (ATP5F1C and ATP5F1D and ATP5F1A and ATP5F1B and ATP5F1E) or (ATP5F1D and ATP5F1C and ATP5F1E and ATP5F1B and ATP5F1A) or (ATP5F1A and ATP5F1C and ATP5F1D and ATP5F1E and ATP5F1B) or (ATP5F1C and ATP5F1D and ATP5F1A and ATP5F1E and ATP5F1B)) and ((ATP5MG and NSF and ATP5PD and ATP5MF and ATP5PF and ATP5MC1 and ATP5ME and ATP5PB) or (ATP5MC3 and NSF and ATP5PB and ATP5PD and ATP5ME and ATP5MG and ATP5MF and ATP5PF) or (NSF and ATP5PB and ATP5PD and ATP5ME and ATP5MG and ATP5MC2 and ATP5MF and ATP5PF) or (ATP5MG and NSF and ATP5PD and ATP5PF and ATP5MF and ATP5MC3 and ATP5ME and ATP5PB) or (NSF and ATP5PB and ATP5PD and ATP5MC1 and ATP5ME and ATP5MG and ATP5MF and ATP5PF) or (ATP5MC3 and NSF and ATP5MF and ATP5PB and ATP5PD and ATP5ME and ATP5MG and ATP5PF) or (ATP5MG and NSF and ATP5PD and ATP5MF and ATP5PF and ATP5PB and ATP5MC3 and ATP5ME) or (ATP5MC3 and ATP5MG and NSF and ATP5PD and ATP5PB and ATP5MF and ATP5PF and ATP5ME) or (ATP5MG and NSF and ATP5PD and ATP5PB and ATP5PF and ATP5MF and ATP5MC3 and ATP5ME) or (NSF and ATP5MF and ATP5PD and ATP5PF and ATP5MC1 and ATP5ME and ATP5PB and ATP5MG) or (ATP5MG and ATP5MC2 and NSF and ATP5PD and ATP5PF and ATP5MF and ATP5ME and ATP5PB) or (ATP5MG and NSF and ATP5PD and ATP5MF and ATP5PB and ATP5PF and ATP5MC3 and ATP5ME) or (ATP5MG and NSF and ATP5MC1 and ATP5MF and ATP5PB and ATP5PD and ATP5PF and ATP5ME) or (ATP5MG and NSF and ATP5PD and ATP5MF and ATP5MC3 and ATP5PF and ATP5ME and ATP5PB) or (NSF and ATP5PD and ATP5ME and ATP5PB and ATP5MG and ATP5MF and ATP5PF and ATP5MC3) or (NSF and ATP5MF and ATP5PB and ATP5PD and ATP5MC1 and ATP5ME and ATP5MG and ATP5PF) or (ATP5MG and NSF and ATP5MC1 and ATP5PD and ATP5MF and ATP5PF and ATP5ME and ATP5PB) or (NSF and ATP5PD and ATP5ME and ATP5PB and ATP5MG and ATP5PF and ATP5MC3 and ATP5MF) or (NSF and ATP5MF and ATP5PD and ATP5ME and ATP5PB and ATP5MG and ATP5MC3 and ATP5PF) or (ATP5MG and ATP5MC2 and NSF and ATP5PD and ATP5MF and ATP5PB and ATP5PF and ATP5ME) or (NSF and ATP5PD and ATP5PF and ATP5ME and ATP5PB and ATP5MG and ATP5MC3 and ATP5MF) or (NSF and ATP5PF and ATP5PB and ATP5PD and ATP5ME and ATP5MG and ATP5MC2 and ATP5MF) or (ATP5MG and ATP5MC2 and NSF and ATP5PD and ATP5MF and ATP5PF and ATP5ME and ATP5PB) or (ATP5MC3 and NSF and ATP5PB and ATP5PD and ATP5ME and ATP5MG and ATP5MF and ATP5PF) or (ATP5MG and NSF and ATP5PD and ATP5PB and ATP5PF and ATP5MF and ATP5MC3 and ATP5ME) or (NSF and ATP5MF and ATP5PB and ATP5PD and ATP5ME and ATP5MG and ATP5MC2 and ATP5PF) or (NSF and ATP5PD and ATP5MC1 and ATP5ME and ATP5PB and ATP5MG and ATP5MF and ATP5PF) or (ATP5MC3 and ATP5MG and NSF and ATP5PD and ATP5MF and ATP5PB and ATP5PF and ATP5ME) or (ATP5MG and NSF and ATP5MC1 and ATP5MF and ATP5PD and ATP5PF and ATP5ME and ATP5PB) or (NSF and ATP5PB and ATP5PF and ATP5PD and ATP5MC1 and ATP5ME and ATP5MG and ATP5MF) or (NSF and ATP5MF and ATP5PB and ATP5PD and ATP5ME and ATP5MC3 and ATP5MG and ATP5PF) or (ATP5MG and ATP5MC2 and NSF and ATP5PD and ATP5MF and ATP5PB and ATP5PF and ATP5ME) or (ATP5MG and NSF and ATP5MC1 and ATP5PB and ATP5PD and ATP5MF and ATP5PF and ATP5ME) or (ATP5MG and NSF and ATP5PD and ATP5MC2 and ATP5PB and ATP5PF and ATP5MF and ATP5ME) or (ATP5MG and NSF and ATP5MC1 and ATP5PD and ATP5MF and ATP5PF and ATP5ME and ATP5PB) or (NSF and ATP5PD and ATP5ME and ATP5MC3 and ATP5PB and ATP5MG and ATP5MF and ATP5PF) or (ATP5MC2 and NSF and ATP5MF and ATP5PB and ATP5PD and ATP5ME and ATP5MG and ATP5PF) or (NSF and ATP5MF and ATP5PB and ATP5PD and ATP5ME and ATP5MG and ATP5MC3 and ATP5PF) or (ATP5MC3 and ATP5MG and NSF and ATP5PD and ATP5MF and ATP5PF and ATP5PB and ATP5ME) or (NSF and ATP5PB and ATP5PD and ATP5PF and ATP5ME and ATP5MG and ATP5MC3 and ATP5MF) or (ATP5MG and NSF and ATP5PD and ATP5PF and ATP5PB and ATP5MF and ATP5MC3 and ATP5ME) or (NSF and ATP5PB and ATP5PF and ATP5PD and ATP5ME and ATP5MC3 and ATP5MG and ATP5MF) or (NSF and ATP5PB and ATP5PD and ATP5ME and ATP5MC3 and ATP5MG and ATP5MF and ATP5PF) or (NSF and ATP5PF and ATP5PD and ATP5MC1 and ATP5ME and ATP5PB and ATP5MG and ATP5MF) or (ATP5MG and NSF and ATP5MC1 and ATP5PD and ATP5PB and ATP5PF and ATP5MF and ATP5ME) or (ATP5MG and NSF and ATP5PD and ATP5PB and ATP5PF and ATP5MF and ATP5MC1 and ATP5ME) or (ATP5MC3 and NSF and ATP5PB and ATP5PD and ATP5ME and ATP5MG and ATP5MF and ATP5PF) or (ATP5MG and NSF and ATP5PD and ATP5MF and ATP5PF and ATP5MC1 and ATP5ME and ATP5PB) or (ATP5MG and NSF and ATP5MC1 and ATP5PD and ATP5MF and ATP5PF and ATP5PB and ATP5ME) or (ATP5MG and NSF and ATP5PD and ATP5MF and ATP5PF and ATP5ME and ATP5MC3 and ATP5PB) or (ATP5MG and ATP5MC2 and NSF and ATP5PD and ATP5PB and ATP5PF and ATP5MF and ATP5ME) or (ATP5MG and ATP5MC2 and NSF and ATP5PD and ATP5PF and ATP5MF and ATP5PB and ATP5ME) or (ATP5MG and NSF and ATP5MC1 and ATP5PF and ATP5PB and ATP5PD and ATP5MF and ATP5ME) or (ATP5MG and NSF and ATP5MC1 and ATP5PD and ATP5PB and ATP5PF and ATP5MF and ATP5ME) or (ATP5MG and NSF and ATP5PD and ATP5MF and ATP5MC2 and ATP5PB and ATP5PF and ATP5ME) or (NSF and ATP5PB and ATP5PD and ATP5ME and ATP5MG and ATP5MF and ATP5PF and ATP5MC3) or (ATP5MG and NSF and ATP5MC1 and ATP5MF and ATP5PB and ATP5PD and ATP5PF and ATP5ME) or (ATP5MG and NSF and ATP5PD and ATP5PB and ATP5PF and ATP5MF and ATP5ME and ATP5MC3) or (ATP5MG and NSF and ATP5PD and ATP5MF and ATP5PF and ATP5PB and ATP5MC1 and ATP5ME) or (NSF and ATP5PB and ATP5PD and ATP5PF and ATP5ME and ATP5MG and ATP5MC2 and ATP5MF) or (ATP5MC3 and NSF and ATP5PB and ATP5PD and ATP5ME and ATP5MG and ATP5PF and ATP5MF) or (NSF and ATP5PD and ATP5ME and ATP5PB and ATP5MG and ATP5MC2 and ATP5MF and ATP5PF) or (ATP5MG and ATP5MC2 and NSF and ATP5PD and ATP5MF and ATP5PB and ATP5PF and ATP5ME) or (ATP5MC2 and NSF and ATP5MF and ATP5PD and ATP5ME and ATP5PB and ATP5MG and ATP5PF) or (ATP5MG and NSF and ATP5PD and ATP5MF and ATP5MC2 and ATP5PB and ATP5PF and ATP5ME) or (ATP5MG and NSF and ATP5PD and ATP5PB and ATP5MF and ATP5PF and ATP5MC1 and ATP5ME) or (ATP5MC3 and ATP5MG and NSF and ATP5PD and ATP5PB and ATP5MF and ATP5PF and ATP5ME) or (NSF and ATP5PF and ATP5PB and ATP5PD and ATP5ME and ATP5MG and ATP5MF and ATP5MC3) or (ATP5MC3 and NSF and ATP5PD and ATP5ME and ATP5PB and ATP5MG and ATP5MF and ATP5PF) or (ATP5MC2 and NSF and ATP5PB and ATP5PD and ATP5ME and ATP5MG and ATP5PF and ATP5MF) or (ATP5MG and NSF and ATP5PD and ATP5MF and ATP5PB and ATP5PF and ATP5MC1 and ATP5ME) or (NSF and ATP5PD and ATP5MC1 and ATP5ME and ATP5PB and ATP5MG and ATP5PF and ATP5MF) or (ATP5MC3 and NSF and ATP5MF and ATP5PB and ATP5PD and ATP5ME and ATP5MG and ATP5PF) or (ATP5MC2 and NSF and ATP5PB and ATP5PD and ATP5ME and ATP5MG and ATP5MF and ATP5PF) or (NSF and ATP5PB and ATP5PD and ATP5ME and ATP5MG and ATP5MF and ATP5PF and ATP5MC3) or (ATP5MG and NSF and ATP5PD and ATP5MF and ATP5PB and ATP5PF and ATP5ME and ATP5MC3) or (ATP5MC3 and NSF and ATP5PF and ATP5PD and ATP5ME and ATP5PB and ATP5MG and ATP5MF) or (ATP5MG and NSF and ATP5PD and ATP5PB and ATP5MF and ATP5PF and ATP5MC1 and ATP5ME) or (ATP5MG and NSF and ATP5PD and ATP5PF and ATP5MF and ATP5MC2 and ATP5PB and ATP5ME) or (ATP5MG and NSF and ATP5MC1 and ATP5PD and ATP5MF and ATP5PF and ATP5ME and ATP5PB) or (NSF and ATP5PB and ATP5PD and ATP5ME and ATP5MG and ATP5MC2 and ATP5MF and ATP5PF) or (NSF and ATP5MF and ATP5PF and ATP5PB and ATP5PD and ATP5MC1 and ATP5ME and ATP5MG) or (NSF and ATP5PF and ATP5PD and ATP5ME and ATP5PB and ATP5MG and ATP5MF and ATP5MC3) or (ATP5MC3 and NSF and ATP5MF and ATP5PB and ATP5PD and ATP5ME and ATP5MG and ATP5PF) or (ATP5MG and ATP5MC2 and NSF and ATP5PD and ATP5PF and ATP5MF and ATP5ME and ATP5PB) or (NSF and ATP5MF and ATP5PD and ATP5ME and ATP5PB and ATP5MG and ATP5PF and ATP5MC3) or (ATP5MG and NSF and ATP5PD and ATP5MF and ATP5PB and ATP5PF and ATP5MC3 and ATP5ME) or (ATP5MG and NSF and ATP5PD and ATP5MF and ATP5PB and ATP5PF and ATP5MC1 and ATP5ME) or (ATP5MG and ATP5MC2 and NSF and ATP5PD and ATP5PB and ATP5MF and ATP5PF and ATP5ME) or (ATP5MC3 and ATP5MG and NSF and ATP5PD and ATP5MF and ATP5PB and ATP5PF and ATP5ME) or (ATP5MG and NSF and ATP5PD and ATP5PF and ATP5MF and ATP5ME and ATP5MC3 and ATP5PB) or (ATP5MC2 and NSF and ATP5PD and ATP5PF and ATP5ME and ATP5PB and ATP5MG and ATP5MF) or (ATP5MC2 and NSF and ATP5MF and ATP5PB and ATP5PF and ATP5PD and ATP5ME and ATP5MG) or (ATP5MC3 and NSF and ATP5PD and ATP5ME and ATP5PB and ATP5MG and ATP5PF and ATP5MF) or (NSF and ATP5PF and ATP5PB and ATP5PD and ATP5ME and ATP5MC3 and ATP5MG and ATP5MF) or (NSF and ATP5PF and ATP5PD and ATP5ME and ATP5MC3 and ATP5PB and ATP5MG and ATP5MF) or (ATP5MG and NSF and ATP5PD and ATP5MF and ATP5MC3 and ATP5PF and ATP5ME and ATP5PB) or (ATP5MG and NSF and ATP5MC1 and ATP5PF and ATP5PD and ATP5MF and ATP5ME and ATP5PB) or (ATP5MG and NSF and ATP5PD and ATP5PB and ATP5MF and ATP5MC1 and ATP5PF and ATP5ME) or (ATP5MG and NSF and ATP5PD and ATP5PF and ATP5MF and ATP5ME and ATP5MC3 and ATP5PB) or (ATP5MC3 and ATP5MG and NSF and ATP5PD and ATP5MF and ATP5PB and ATP5PF and ATP5ME) or (ATP5MG and NSF and ATP5MC1 and ATP5PB and ATP5PD and ATP5MF and ATP5PF and ATP5ME) or (ATP5MG and NSF and ATP5PD and ATP5MF and ATP5PB and ATP5MC1 and ATP5PF and ATP5ME) or (NSF and ATP5MF and ATP5PD and ATP5ME and ATP5PB and ATP5MG and ATP5PF and ATP5MC3) or (NSF and ATP5PB and ATP5PD and ATP5ME and ATP5MG and ATP5MC3 and ATP5MF and ATP5PF) or (ATP5MG and ATP5MC2 and NSF and ATP5PD and ATP5MF and ATP5PF and ATP5ME and ATP5PB) or (ATP5MG and NSF and ATP5PD and ATP5PB and ATP5PF and ATP5MF and ATP5ME and ATP5MC3) or (ATP5MC3 and NSF and ATP5MF and ATP5PF and ATP5PD and ATP5ME and ATP5PB and ATP5MG) or (NSF and ATP5PB and ATP5PF and ATP5PD and ATP5ME and ATP5MG and ATP5MC3 and ATP5MF) or (ATP5MG and NSF and ATP5PD and ATP5MF and ATP5PF and ATP5MC3 and ATP5ME and ATP5PB) or (ATP5MC3 and ATP5MG and NSF and ATP5PD and ATP5PB and ATP5MF and ATP5PF and ATP5ME) or (ATP5MG and NSF and ATP5MC1 and ATP5PD and ATP5PF and ATP5MF and ATP5ME and ATP5PB) or (NSF and ATP5MF and ATP5PB and ATP5PD and ATP5ME and ATP5MG and ATP5MC3 and ATP5PF) or (ATP5MG and NSF and ATP5PD and ATP5PB and ATP5MF and ATP5MC3 and ATP5PF and ATP5ME) or (ATP5MG and NSF and ATP5PD and ATP5MF and ATP5PF and ATP5MC3 and ATP5ME and ATP5PB) or (ATP5MG and NSF and ATP5MC1 and ATP5PF and ATP5MF and ATP5PD and ATP5ME and ATP5PB) or (ATP5MC2 and NSF and ATP5PB and ATP5PD and ATP5ME and ATP5MG and ATP5MF and ATP5PF) or (ATP5MG and ATP5MC2 and NSF and ATP5PD and ATP5MF and ATP5PB and ATP5PF and ATP5ME) or (NSF and ATP5PB and ATP5PD and ATP5ME and ATP5MG and ATP5MC2 and ATP5MF and ATP5PF) or (NSF and ATP5PB and ATP5PD and ATP5ME and ATP5MC3 and ATP5MG and ATP5PF and ATP5MF) or (ATP5MG and NSF and ATP5PD and ATP5MF and ATP5PF and ATP5MC1 and ATP5ME and ATP5PB) or (ATP5MG and NSF and ATP5PD and ATP5MF and ATP5PF and ATP5ME and ATP5MC3 and ATP5PB) or (ATP5MG and NSF and ATP5PD and ATP5MF and ATP5MC2 and ATP5PB and ATP5PF and ATP5ME) or (NSF and ATP5PB and ATP5PD and ATP5ME and ATP5MC3 and ATP5MG and ATP5MF and ATP5PF) or (ATP5MG and NSF and ATP5PD and ATP5PB and ATP5PF and ATP5MF and ATP5ME and ATP5MC3) or (ATP5MG and NSF and ATP5MC1 and ATP5PD and ATP5MF and ATP5PB and ATP5PF and ATP5ME) or (ATP5MG and NSF and ATP5PD and ATP5MF and ATP5PF and ATP5ME and ATP5MC3 and ATP5PB) or (ATP5MG and NSF and ATP5PD and ATP5MF and ATP5PB and ATP5MC2 and ATP5PF and ATP5ME) or (NSF and ATP5PD and ATP5MC1 and ATP5ME and ATP5PB and ATP5MG and ATP5MF and ATP5PF) or (ATP5MG and ATP5MC2 and NSF and ATP5PD and ATP5PB and ATP5MF and ATP5PF and ATP5ME) or (ATP5MC3 and NSF and ATP5PB and ATP5PD and ATP5PF and ATP5ME and ATP5MG and ATP5MF) or (NSF and ATP5MF and ATP5PB and ATP5PD and ATP5ME and ATP5MC3 and ATP5MG and ATP5PF) or (NSF and ATP5PD and ATP5MC1 and ATP5ME and ATP5PB and ATP5MG and ATP5MF and ATP5PF) or (NSF and ATP5MF and ATP5PB and ATP5PD and ATP5MC1 and ATP5ME and ATP5MG and ATP5PF) or (ATP5MG and NSF and ATP5MC1 and ATP5PD and ATP5MF and ATP5PB and ATP5PF and ATP5ME) or (ATP5MG and NSF and ATP5MC1 and ATP5PD and ATP5PB and ATP5PF and ATP5MF and ATP5ME) or (ATP5MC3 and NSF and ATP5MF and ATP5PF and ATP5PB and ATP5PD and ATP5ME and ATP5MG) or (ATP5MG and NSF and ATP5PD and ATP5MF and ATP5PF and ATP5ME and ATP5MC3 and ATP5PB) or (ATP5MG and NSF and ATP5MC1 and ATP5PD and ATP5PB and ATP5MF and ATP5PF and ATP5ME) or (ATP5MG and NSF and ATP5PD and ATP5PB and ATP5MF and ATP5PF and ATP5MC1 and ATP5ME) or (ATP5MC3 and ATP5MG and NSF and ATP5PD and ATP5MF and ATP5PB and ATP5PF and ATP5ME) or (ATP5MG and NSF and ATP5PD and ATP5PB and ATP5MF and ATP5PF and ATP5ME and ATP5MC3) or (NSF and ATP5PB and ATP5PF and ATP5PD and ATP5ME and ATP5MG and ATP5MC2 and ATP5MF) or (ATP5MC3 and NSF and ATP5PB and ATP5PD and ATP5PF and ATP5ME and ATP5MG and ATP5MF) or (ATP5MC2 and NSF and ATP5MF and ATP5PF and ATP5PB and ATP5PD and ATP5ME and ATP5MG) or (ATP5MG and ATP5MC2 and NSF and ATP5PD and ATP5PF and ATP5MF and ATP5ME and ATP5PB) or (NSF and ATP5MF and ATP5PB and ATP5PD and ATP5ME and ATP5MC3 and ATP5MG and ATP5PF) or (ATP5MG and NSF and ATP5PD and ATP5PB and ATP5MF and ATP5PF and ATP5MC1 and ATP5ME) or (ATP5MC2 and NSF and ATP5PB and ATP5PD and ATP5ME and ATP5MG and ATP5PF and ATP5MF) or (ATP5MG and NSF and ATP5PD and ATP5MF and ATP5PB and ATP5PF and ATP5MC1 and ATP5ME) or (ATP5MG and NSF and ATP5MC1 and ATP5PD and ATP5MF and ATP5PB and ATP5PF and ATP5ME) or (ATP5MG and NSF and ATP5PD and ATP5MF and ATP5MC2 and ATP5PF and ATP5ME and ATP5PB) or (ATP5MC3 and NSF and ATP5PB and ATP5PD and ATP5ME and ATP5MG and ATP5PF and ATP5MF) or (ATP5MG and NSF and ATP5PD and ATP5MF and ATP5MC2 and ATP5PF and ATP5ME and ATP5PB) or (NSF and ATP5PB and ATP5PD and ATP5MC1 and ATP5ME and ATP5MG and ATP5MF and ATP5PF) or (ATP5MG and NSF and ATP5PD and ATP5MF and ATP5PB and ATP5PF and ATP5ME and ATP5MC3) or (ATP5MG and NSF and ATP5PD and ATP5MF and ATP5MC2 and ATP5PB and ATP5PF and ATP5ME) or (NSF and ATP5PD and ATP5PF and ATP5ME and ATP5PB and ATP5MG and ATP5MC2 and ATP5MF) or (ATP5MG and ATP5MC2 and NSF and ATP5PD and ATP5PB and ATP5PF and ATP5MF and ATP5ME) or (ATP5MG and NSF and ATP5PD and ATP5PB and ATP5PF and ATP5MF and ATP5ME and ATP5MC3) or (ATP5MG and NSF and ATP5PD and ATP5MF and ATP5MC3 and ATP5PF and ATP5ME and ATP5PB) or (ATP5MG and ATP5MC2 and NSF and ATP5PD and ATP5PF and ATP5PB and ATP5MF and ATP5ME) or (NSF and ATP5PB and ATP5PD and ATP5ME and ATP5MG and ATP5PF and ATP5MC3 and ATP5MF) or (ATP5MG and NSF and ATP5PD and ATP5PF and ATP5MF and ATP5PB and ATP5ME and ATP5MC3) or (NSF and ATP5PD and ATP5ME and ATP5PB and ATP5MG and ATP5MC3 and ATP5MF and ATP5PF) or (NSF and ATP5PD and ATP5MC1 and ATP5ME and ATP5PB and ATP5MG and ATP5PF and ATP5MF) or (ATP5MG and NSF and ATP5PD and ATP5PB and ATP5PF and ATP5MF and ATP5ME and ATP5MC3) or (ATP5MG and NSF and ATP5PD and ATP5PB and ATP5MC2 and ATP5PF and ATP5MF and ATP5ME) or (ATP5MC3 and NSF and ATP5PD and ATP5ME and ATP5PB and ATP5MG and ATP5MF and ATP5PF) or (ATP5MG and NSF and ATP5MC1 and ATP5PB and ATP5PD and ATP5PF and ATP5MF and ATP5ME) or (ATP5MC2 and NSF and ATP5PF and ATP5PB and ATP5PD and ATP5ME and ATP5MG and ATP5MF) or (ATP5MG and NSF and ATP5PD and ATP5PF and ATP5MF and ATP5MC3 and ATP5ME and ATP5PB) or (NSF and ATP5PB and ATP5PD and ATP5MC1 and ATP5ME and ATP5MG and ATP5PF and ATP5MF) or (ATP5MC3 and NSF and ATP5MF and ATP5PB and ATP5PF and ATP5PD and ATP5ME and ATP5MG) or (ATP5MG and NSF and ATP5PD and ATP5PB and ATP5PF and ATP5MF and ATP5MC3 and ATP5ME) or (ATP5MG and NSF and ATP5MC1 and ATP5PD and ATP5MF and ATP5PF and ATP5ME and ATP5PB) or (NSF and ATP5MF and ATP5PB and ATP5PD and ATP5ME and ATP5MG and ATP5MC2 and ATP5PF) or (ATP5MG and NSF and ATP5PD and ATP5PB and ATP5MF and ATP5MC2 and ATP5PF and ATP5ME) or (ATP5MG and NSF and ATP5PD and ATP5MF and ATP5PB and ATP5PF and ATP5MC1 and ATP5ME) or (ATP5MG and ATP5MC2 and NSF and ATP5PD and ATP5MF and ATP5PF and ATP5ME and ATP5PB) or (ATP5MG and NSF and ATP5MC1 and ATP5MF and ATP5PD and ATP5PF and ATP5ME and ATP5PB) or (NSF and ATP5PF and ATP5PD and ATP5ME and ATP5PB and ATP5MG and ATP5MC2 and ATP5MF)or (ATP5MG and NSF and ATP5PD and ATP5MF and ATP5MC2 and ATP5PB and ATP5PF and ATP5ME) or (ATP5MC3 and ATP5MG and NSF and ATP5PD and ATP5PB and ATP5PF and ATP5MF and ATP5ME) or (ATP5MG and NSF and ATP5MC1 and ATP5PB and ATP5PF and ATP5PD and ATP5MF and ATP5ME) or (ATP5MG and NSF and ATP5PD and ATP5MF and ATP5MC1 and ATP5PF and ATP5ME and ATP5PB) or (ATP5MC3 and ATP5MG and NSF and ATP5PD and ATP5MF and ATP5PF and ATP5ME and ATP5PB) or (NSF and ATP5PB and ATP5PD and ATP5ME and ATP5MG and ATP5MC2 and ATP5MF and ATP5PF) or (ATP5MC3 and ATP5MG and NSF and ATP5PD and ATP5PF and ATP5MF and ATP5ME and ATP5PB) or (ATP5MG and NSF and ATP5PD and ATP5MF and ATP5MC3 and ATP5PF and ATP5ME and ATP5PB) or (ATP5MG and NSF and ATP5PD and ATP5PB and ATP5MF and ATP5MC3 and ATP5PF and ATP5ME) or (ATP5MG and NSF and ATP5PD and ATP5PF and ATP5MF and ATP5ME and ATP5MC3 and ATP5PB) or (ATP5MG and NSF and ATP5PD and ATP5MF and ATP5PB and ATP5PF and ATP5ME and ATP5MC3) or (NSF and ATP5PB and ATP5PD and ATP5ME and ATP5MG and ATP5MF and ATP5PF and ATP5MC3) or (NSF and ATP5MF and ATP5PB and ATP5PD and ATP5PF and ATP5ME and ATP5MG and ATP5MC2) or (ATP5MG and NSF and ATP5MC1 and ATP5PD and ATP5MF and ATP5PF and ATP5ME and ATP5PB) or (NSF and ATP5PB and ATP5PD and ATP5PF and ATP5MC1 and ATP5ME and ATP5MG and ATP5MF) or (ATP5MG and NSF and ATP5MC1 and ATP5PD and ATP5PB and ATP5MF and ATP5PF and ATP5ME) or (ATP5MG and NSF and ATP5PD and ATP5MF and ATP5PF and ATP5MC2 and ATP5ME and ATP5PB) or (ATP5MG and NSF and ATP5MC1 and ATP5PD and ATP5PB and ATP5MF and ATP5PF and ATP5ME) or (NSF and ATP5PB and ATP5PD and ATP5PF and ATP5ME and ATP5MC3 and ATP5MG and ATP5MF) or (NSF and ATP5PD and ATP5ME and ATP5MC3 and ATP5PB and ATP5MG and ATP5MF and ATP5PF) or (ATP5MG and NSF and ATP5MC1 and ATP5PD and ATP5MF and ATP5PF and ATP5ME and ATP5PB) or (NSF and ATP5PB and ATP5PF and ATP5PD and ATP5ME and ATP5MG and ATP5MF and ATP5MC3) or (ATP5MG and NSF and ATP5PD and ATP5MC2 and ATP5PB and ATP5MF and ATP5PF and ATP5ME) or (NSF and ATP5PD and ATP5ME and ATP5MC3 and ATP5PB and ATP5MG and ATP5PF and ATP5MF) or (ATP5MG and NSF and ATP5PD and ATP5MF and ATP5PB and ATP5MC3 and ATP5PF and ATP5ME) or (ATP5MC3 and ATP5MG and NSF and ATP5PD and ATP5MF and ATP5PB and ATP5PF and ATP5ME) or (ATP5MG and NSF and ATP5PD and ATP5PB and ATP5MF and ATP5MC3 and ATP5PF and ATP5ME) or (ATP5MC2 and NSF and ATP5MF and ATP5PD and ATP5PF and ATP5ME and ATP5PB and ATP5MG) or (ATP5MG and NSF and ATP5PD and ATP5MF and ATP5PB and ATP5MC3 and ATP5PF and ATP5ME) or (NSF and ATP5PB and ATP5PD and ATP5ME and ATP5MC3 and ATP5MG and ATP5MF and ATP5PF) or (ATP5MC3 and ATP5MG and NSF and ATP5PD and ATP5MF and ATP5PB and ATP5PF and ATP5ME) or (ATP5MG and NSF and ATP5PD and ATP5MF and ATP5PF and ATP5MC1 and ATP5ME and ATP5PB) or (ATP5MG and NSF and ATP5PD and ATP5MF and ATP5PB and ATP5PF and ATP5MC1 and ATP5ME)or (NSF and ATP5PB and ATP5PD and ATP5MC1 and ATP5ME and ATP5MG and ATP5PF and ATP5MF) or (ATP5MG and NSF and ATP5PD and ATP5MF and ATP5PB and ATP5PF and ATP5MC1 and ATP5ME) or (ATP5MG and ATP5MC2 and NSF and ATP5PD and ATP5MF and ATP5PF and ATP5ME and ATP5PB) or (ATP5MG and NSF and ATP5PD and ATP5MF and ATP5MC3 and ATP5PF and ATP5ME and ATP5PB) or (ATP5MG and NSF and ATP5PD and ATP5MF and ATP5PB and ATP5MC2 and ATP5PF and ATP5ME) or (ATP5MG and NSF and ATP5PD and ATP5MF and ATP5MC2 and ATP5PF and ATP5ME and ATP5PB) or (ATP5MG and NSF and ATP5PD and ATP5PB and ATP5PF and ATP5MF and ATP5MC3 and ATP5ME) or (ATP5MG and ATP5MC2 and NSF and ATP5PD and ATP5PB and ATP5PF and ATP5MF and ATP5ME) or (ATP5MC3 and ATP5MG and NSF and ATP5PD and ATP5MF and ATP5PB and ATP5PF and ATP5ME) or (ATP5MC3 and NSF and ATP5PF and ATP5PB and ATP5PD and ATP5ME and ATP5MG and ATP5MF) or (NSF and ATP5PD and ATP5ME and ATP5MC3 and ATP5PB and ATP5MG and ATP5MF and ATP5PF) or (ATP5MC2 and NSF and ATP5PB and ATP5PF and ATP5PD and ATP5ME and ATP5MG and ATP5MF)or (ATP5MG and NSF and ATP5MC1 and ATP5MF and ATP5PD and ATP5PF and ATP5ME and ATP5PB) or (ATP5MC3 and NSF and ATP5MF and ATP5PB and ATP5PD and ATP5ME and ATP5MG and ATP5PF) or (NSF and ATP5MF and ATP5PB and ATP5PD and ATP5ME and ATP5MG and ATP5MC2 and ATP5PF) or (ATP5MG and NSF and ATP5MC1 and ATP5MF and ATP5PB and ATP5PD and ATP5PF and ATP5ME) or (ATP5MG and NSF and ATP5MC1 and ATP5MF and ATP5PB and ATP5PD and ATP5PF and ATP5ME) or (ATP5MG and NSF and ATP5MC1 and ATP5PD and ATP5MF and ATP5PB and ATP5PF and ATP5ME) or (ATP5MC3 and NSF and ATP5MF and ATP5PD and ATP5ME and ATP5PB and ATP5MG and ATP5PF) or (ATP5MC2 and NSF and ATP5PB and ATP5PF and ATP5PD and ATP5ME and ATP5MG and ATP5MF) or (ATP5MC3 and NSF and ATP5PB and ATP5PD and ATP5ME and ATP5MG and ATP5MF and ATP5PF) or (NSF and ATP5PD and ATP5MC1 and ATP5ME and ATP5PB and ATP5MG and ATP5MF and ATP5PF) or (ATP5MG and NSF and ATP5MC1 and ATP5PB and ATP5PD and ATP5MF and ATP5PF and ATP5ME) or (NSF and ATP5PB and ATP5PD and ATP5ME and ATP5MG and ATP5MC2 and ATP5PF and ATP5MF) or (NSF and ATP5PD and ATP5ME and ATP5MC3 and ATP5PB and ATP5MG and ATP5PF and ATP5MF) or (ATP5MC2 and NSF and ATP5PB and ATP5PD and ATP5ME and ATP5MG and ATP5MF and ATP5PF) or (NSF and ATP5MF and ATP5PF and ATP5PB and ATP5PD and ATP5ME and ATP5MG and ATP5MC2) or (NSF and ATP5PB and ATP5PD and ATP5MC1 and ATP5ME and ATP5MG and ATP5MF and ATP5PF) or (NSF and ATP5PB and ATP5PD and ATP5ME and ATP5MG and ATP5MF and ATP5PF and ATP5MC3) or (NSF and ATP5PF and ATP5PD and ATP5MC1 and ATP5ME and ATP5PB and ATP5MG and ATP5MF) or (ATP5MG and NSF and ATP5MC1 and ATP5PD and ATP5PF and ATP5MF and ATP5ME and ATP5PB) or (ATP5MG and NSF and ATP5PD and ATP5MF and ATP5PB and ATP5MC3 and ATP5PF and ATP5ME) or (ATP5MG and NSF and ATP5MC1 and ATP5PD and ATP5PF and ATP5PB and ATP5MF and ATP5ME) or (ATP5MG and NSF and ATP5PD and ATP5MF and ATP5PB and ATP5MC2 and ATP5PF and ATP5ME) or (ATP5MC2 and NSF and ATP5PB and ATP5PD and ATP5PF and ATP5ME and ATP5MG and ATP5MF) or (ATP5MG and NSF and ATP5MC1 and ATP5MF and ATP5PD and ATP5PF and ATP5ME and ATP5PB) or (ATP5MC3 and ATP5MG and NSF and ATP5PD and ATP5PB and ATP5PF and ATP5MF and ATP5ME) or (ATP5MG and NSF and ATP5PD and ATP5PB and ATP5PF and ATP5MF and ATP5MC1 and ATP5ME) or (ATP5MC3 and ATP5MG and NSF and ATP5PD and ATP5PB and ATP5MF and ATP5PF and ATP5ME) or (ATP5MC2 and NSF and ATP5PD and ATP5ME and ATP5PB and ATP5MG and ATP5MF and ATP5PF) or (ATP5MG and NSF and ATP5PD and ATP5PF and ATP5MF and ATP5MC1 and ATP5ME and ATP5PB) or (NSF and ATP5PD and ATP5ME and ATP5PB and ATP5MG and ATP5MF and ATP5PF and ATP5MC3) or (ATP5MG and NSF and ATP5PD and ATP5MF and ATP5PF and ATP5ME and ATP5MC3 and ATP5PB) or (ATP5MG and ATP5MC2 and NSF and ATP5PD and ATP5MF and ATP5PB and ATP5PF and ATP5ME) or (ATP5MC3 and ATP5MG and NSF and ATP5PD and ATP5MF and ATP5PF and ATP5ME and ATP5PB) or (NSF and ATP5PB and ATP5PD and ATP5PF and ATP5MC1 and ATP5ME and ATP5MG and ATP5MF) or (ATP5MG and NSF and ATP5PD and ATP5PB and ATP5MF and ATP5PF and ATP5MC3 and ATP5ME) or (ATP5MG and NSF and ATP5MC1 and ATP5PD and ATP5PB and ATP5MF and ATP5PF and ATP5ME) or (ATP5MG and ATP5MC2 and NSF and ATP5PD and ATP5MF and ATP5PB and ATP5PF and ATP5ME) or (ATP5MG and NSF and ATP5PD and ATP5MF and ATP5PB and ATP5MC2 and ATP5PF and ATP5ME) or (NSF and ATP5MF and ATP5PB and ATP5PF and ATP5PD and ATP5MC1 and ATP5ME and ATP5MG) or (ATP5MG and NSF and ATP5MC1 and ATP5PB and ATP5PD and ATP5PF and ATP5MF and ATP5ME) or (ATP5MG and NSF and ATP5PD and ATP5PB and ATP5MF and ATP5PF and ATP5ME and ATP5MC3) or (ATP5MC3 and ATP5MG and NSF and ATP5PD and ATP5PB and ATP5MF and ATP5PF and ATP5ME) or (ATP5MG and NSF and ATP5PD and ATP5MC2 and ATP5PF and ATP5MF and ATP5ME and ATP5PB) or (ATP5MG and NSF and ATP5MC1 and ATP5MF and ATP5PB and ATP5PD and ATP5PF and ATP5ME) or (ATP5MG and NSF and ATP5MC1 and ATP5MF and ATP5PB and ATP5PD and ATP5PF and ATP5ME) or (ATP5MG and NSF and ATP5PD and ATP5MF and ATP5MC2 and ATP5PF and ATP5ME and ATP5PB) or (ATP5MG and NSF and ATP5PD and ATP5MF and ATP5PB and ATP5PF and ATP5ME and ATP5MC3) or (ATP5MC3 and ATP5MG and NSF and ATP5PD and ATP5MF and ATP5PF and ATP5ME and ATP5PB) or (ATP5MC2 and NSF and ATP5PB and ATP5PD and ATP5ME and ATP5MG and ATP5PF and ATP5MF) or (NSF and ATP5MF and ATP5PB and ATP5PD and ATP5PF and ATP5MC1 and ATP5ME and ATP5MG) or (NSF and ATP5MF and ATP5PD and ATP5PF and ATP5ME and ATP5PB and ATP5MG and ATP5MC3) or (ATP5MG and NSF and ATP5PD and ATP5MF and ATP5PB and ATP5PF and ATP5ME and ATP5MC3) or (ATP5MG and NSF and ATP5PD and ATP5PB and ATP5MF and ATP5MC2 and ATP5PF and ATP5ME) or (ATP5MG and NSF and ATP5PD and ATP5MF and ATP5PF and ATP5MC1 and ATP5ME and ATP5PB) or (ATP5MG and NSF and ATP5PD and ATP5MF and ATP5PB and ATP5MC3 and ATP5PF and ATP5ME) or (ATP5MC3 and ATP5MG and NSF and ATP5PD and ATP5PF and ATP5MF and ATP5ME and ATP5PB) or (ATP5MC3 and ATP5MG and NSF and ATP5PD and ATP5MF and ATP5PB and ATP5PF and ATP5ME) or (ATP5MG and ATP5MC2 and NSF and ATP5PD and ATP5MF and ATP5PF and ATP5ME and ATP5PB) or (ATP5MC3 and NSF and ATP5PB and ATP5PD and ATP5PF and ATP5ME and ATP5MG and ATP5MF) or (ATP5MC3 and NSF and ATP5PB and ATP5PD and ATP5ME and ATP5MG and ATP5MF and ATP5PF) or (NSF and ATP5MF and ATP5PB and ATP5PD and ATP5ME and ATP5MG and ATP5MC2 and ATP5PF) or (NSF and ATP5PB and ATP5PD and ATP5PF and ATP5ME and ATP5MC3 and ATP5MG and ATP5MF) or (ATP5MG and NSF and ATP5PD and ATP5MF and ATP5PB and ATP5PF and ATP5ME and ATP5MC3) or (ATP5MG and ATP5MC2 and NSF and ATP5PD and ATP5MF and ATP5PF and ATP5ME and ATP5PB) or (ATP5MG and NSF and ATP5PD and ATP5PB and ATP5MF and ATP5PF and ATP5ME and ATP5MC3) or (NSF and ATP5MF and ATP5PB and ATP5PD and ATP5PF and ATP5MC1 and ATP5ME and ATP5MG) or (ATP5MC2 and NSF and ATP5PB and ATP5PD and ATP5PF and ATP5ME and ATP5MG and ATP5MF) or (ATP5MG and NSF and ATP5PD and ATP5MC2 and ATP5PF and ATP5MF and ATP5ME and ATP5PB) or (ATP5MG and NSF and ATP5MC1 and ATP5PD and ATP5PB and ATP5MF and ATP5PF and ATP5ME) or (ATP5MG and ATP5MC2 and NSF and ATP5PD and ATP5PB and ATP5MF and ATP5PF and ATP5ME) or (NSF and ATP5MF and ATP5PB and ATP5PD and ATP5ME and ATP5MG and ATP5MC2 and ATP5PF) or (ATP5MC3 and NSF and ATP5PF and ATP5PD and ATP5ME and ATP5PB and ATP5MG and ATP5MF) or (ATP5MG and NSF and ATP5MC1 and ATP5PB and ATP5PD and ATP5PF and ATP5MF and ATP5ME) or (ATP5MG and NSF and ATP5MC1 and ATP5PD and ATP5MF and ATP5PB and ATP5PF and ATP5ME) or (ATP5MG and NSF and ATP5MC1 and ATP5PB and ATP5MF and ATP5PD and ATP5PF and ATP5ME) or (ATP5MG and NSF and ATP5PD and ATP5PB and ATP5PF and ATP5MF and ATP5MC1 and ATP5ME) or (ATP5MG and NSF and ATP5PD and ATP5MF and ATP5PB and ATP5PF and ATP5ME and ATP5MC3) or (ATP5MC2 and NSF and ATP5MF and ATP5PB and ATP5PD and ATP5PF and ATP5ME and ATP5MG) or (NSF and ATP5PF and ATP5PD and ATP5ME and ATP5PB and ATP5MG and ATP5MC2 and ATP5MF) or (ATP5MG and NSF and ATP5MC1 and ATP5MF and ATP5PD and ATP5PF and ATP5ME and ATP5PB) or (ATP5MG and NSF and ATP5PD and ATP5PB and ATP5MC2 and ATP5MF and ATP5PF and ATP5ME) or (ATP5MC3 and ATP5MG and NSF and ATP5PD and ATP5MF and ATP5PB and ATP5PF and ATP5ME) or (NSF and ATP5PD and ATP5ME and ATP5PB and ATP5MG and ATP5MF and ATP5MC3 and ATP5PF) or (ATP5MG and ATP5MC2 and NSF and ATP5PD and ATP5MF and ATP5PF and ATP5ME and ATP5PB) or (ATP5MC2 and NSF and ATP5PB and ATP5PD and ATP5ME and ATP5MG and ATP5MF and ATP5PF) or (NSF and ATP5MF and ATP5PB and ATP5PD and ATP5PF and ATP5ME and ATP5MG and ATP5MC3) or (ATP5MG and NSF and ATP5PD and ATP5PB and ATP5MF and ATP5MC3 and ATP5PF and ATP5ME) or (ATP5MC2 and NSF and ATP5PB and ATP5PD and ATP5ME and ATP5MG and ATP5MF and ATP5PF) or (NSF and ATP5PF and ATP5PD and ATP5ME and ATP5MC3 and ATP5PB and ATP5MG and ATP5MF) or (ATP5MC2 and NSF and ATP5MF and ATP5PF and ATP5PD and ATP5ME and ATP5PB and ATP5MG) or (NSF and ATP5PB and ATP5PD and ATP5ME and ATP5MG and ATP5MC2 and ATP5PF and ATP5MF) or (ATP5MG and NSF and ATP5MC1 and ATP5PD and ATP5PF and ATP5MF and ATP5ME and ATP5PB) or (ATP5MC2 and NSF and ATP5PD and ATP5ME and ATP5PB and ATP5MG and ATP5MF and ATP5PF) or (NSF and ATP5PB and ATP5PD and ATP5PF and ATP5ME and ATP5MG and ATP5MC3 and ATP5MF) or (NSF and ATP5MF and ATP5PB and ATP5PF and ATP5PD and ATP5ME and ATP5MG and ATP5MC2) or (NSF and ATP5MF and ATP5PD and ATP5PF and ATP5ME and ATP5PB and ATP5MG and ATP5MC2) or (NSF and ATP5PD and ATP5PF and ATP5MC1 and ATP5ME and ATP5PB and ATP5MG and ATP5MF) or (ATP5MC3 and ATP5MG and NSF and ATP5PD and ATP5MF and ATP5PB and ATP5PF and ATP5ME) or (ATP5MG and NSF and ATP5MC1 and ATP5PD and ATP5PF

Subsystem: Transport